A KEGG organism pathway
Organism: Mannheimia haemolytica USMARC_2286 (Prokaryotes > Bacteria > other Gammaproteobacteria > Mannheimia)
Genes are placed on KEGG's reference pathway by orthology. The organism may not use every step.

[Genes]
  ddl (N220_11685): D-alanine--D-alanine ligase [K01921; EC 6.3.2.4]
  alr (N220_10310): alanine racemase [K01775; EC 5.1.1.1]
  murF (N220_11655): UDP-N-acetylmuramoyl-tripeptide--D-alanyl-D-alanine ligase [K01929; EC 6.3.2.10]
  mraY (N220_11660): phospho-N-acetylmuramoyl-pentapeptide-transferase [K01000; EC 2.7.8.13]
  N220_11675: UDP-diphospho-muramoylpentapeptide beta-N-acetylglucosaminyltransferase [K02563; EC 2.4.1.227]

This pathway is Vancomycin resistance - Mannheimia haemolytica USMARC_2286.
KEGG pathway mhal01502
Class: Human Diseases > Drug resistance: antimicrobial
